CLaspsy62_BM7 (cristalzucsd/Liberibacter): Intracellular demand
Organism: an organism or community that the file does not name
12 reactions.

Boundary reactions, unknownCompartment1, leaves the system: Aminoacetaldehyde; C10:0-Medium-chain length Polyhydroxyalkanoate.; C12:0-Medium-chain length Polyhydroxyalkanoate.; C12:1-Medium-chain length Polyhydroxyalkanoate.; C14:0-Medium-chain length Polyhydroxyalkanoate.; C14:1-Medium-chain length Polyhydroxyalkanoate.; C6:0-Medium-chain length Polyhydroxyalkanoate; C8:0-Medium-chain length Polyhydroxyalkanoate.; 5'-Deoxyadenosine; Formaldehyde; Medium-chain length Polyhydroxyalkanoate (Total); Pentanal.